One subsystem of Path2Models BMID000000142171, a genome-scale metabolic model of Leuconostoc gelidum (strain JB7): 9 reactions and 11 genes.
The model assigns no subsystems; reactions are grouped by the KEGG pathway of their KEGG reaction, so a group may be only a fragment of its pathway. Arrows are two-way because the pipeline did not curate directions.

1. D-Ribulose-5-phosphate 3-epimerase, EC 5.1.3.1
   D-xylulose 5-phosphate(2-) ⇌ D-ribulose 5-phosphate(2-)  (intracellular)
   Genes: rpe [C269_06390]
   KEGG R01529

2. 3-dehydro-L-gulonate-6-phosphate carboxy-lyase, EC 4.1.1.85
   H(+) + 3-dehydro-L-gulonate 6-phosphate ⇌ L-xylulose 5-phosphate(2-) + CO(2)  (intracellular)
   Genes: C269_RS08675 [C269_08580]
   KEGG R07125

3. L-ribulose-5-phosphate 3-epimerase, EC 5.-.-.-, 5.1.3.1, 5.1.3.22
   L-xylulose 5-phosphate(2-) ⇌ L-ribulose 5-phosphate(2-)  (intracellular)
   Genes: C269_RS08670 [C269_08575]
   KEGG R03244

4. L-ribulose-5-phosphate 4-epimerase, EC 5.1.3.4
   D-xylulose 5-phosphate(2-) ⇌ L-ribulose 5-phosphate(2-)  (intracellular)
   Genes: C269_RS01290 [C269_01280] or C269_RS08665 [C269_08570]
   KEGG R05850

5. L-Arabinose aldose-ketose-isomerase, EC 5.3.1.4
   L-arabinopyranose ⇌ L-Ribulose  (intracellular)
   Genes: araA [C269_01265]
   KEGG R01761

6. ATP:D-xylulose 5-phosphotransferase, EC 2.7.1.17
   H(+) + D-xylulose 5-phosphate(2-) + ADP ⇌ ATP + D-Xylulose  (intracellular)
   Genes: xylB [C269_00825]
   KEGG R01639

7. D-xylose aldose-ketose-isomerase, EC 5.3.1.5
   D-xylose ⇌ D-Xylulose  (intracellular)
   Genes: xylA [C269_00820]
   KEGG R01432

8. UTP:alpha-D-glucose-1-phosphate uridylyltransferase, EC 2.7.7.9
   H(+) + diphosphate(3-) + UDP-D-glucose(2-) ⇌ H(+) + UTP (3-) + alpha-D-glucose 1-phosphate(2-)  (intracellular)
   Genes: galU [C269_03175]
   KEGG R00289

9. 2-Dehydro-3-deoxy-D-gluconate:NAD+ 5-oxidoreductase, EC 1.1.1.125, 1.1.1.127
   H(+) + NADH(2-) + 3-deoxy-D-glycero-hexo-2,5-diulosonate ⇌ 2-dehydro-3-deoxy-D-gluconate + NAD(+)  (intracellular)
   Genes: C269_RS00295 [C269_00300] or C269_RS04880 [C269_04885]
   KEGG R01542

Subsystem: Pentose and glucuronate interconversions